One subsystem of Gut microbiome atlas model msp_0164, a genome-scale metabolic model of [Ruminococcus] sp. 2789STDY5608794 & sp. 2789STDY5834890 / Firmicutes bacterium CAG:56 (metagenomic species pangenome msp_0164): 7 reactions.
The model file names no subsystems; reactions are grouped by the subsystem or pathway that their identifiers have in BiGG, VMH, KEGG or MetaCyc, so a group may be only a fragment of its pathway.

reaction | equation | compartment | EC | gene rule | PMID
ATP:pyridoxal 5'-phosphotransferase | ATP + Pyridoxal → ADP + Pyridoxal phosphate | cytosol | 2.7.1.35 | - | -
Pyridoxine:NADP+ 4-oxidoreductase | NADPH + H+ + Pyridoxal → NADP + Pyridoxol | cytosol | 1.1.1.65 | - | -
ATP:pyridoxal 5'-phosphotransferase | ATP + Pyridoxol → ADP + Pyridoxine phosphate | cytosol | 2.7.1.35 | - | -
ATP:pyridoxal 5'-phosphotransferase | ATP + PM → ADP + Pyridoxamine phosphate | cytosol | 2.7.1.35 | - | -
4-phospho-D-erythronate:NAD+ 2-oxidoreductase | NAD + 4-Phosphoerythronate ⇌ NADH + H+ + 2-Oxo-3-hydroxy-4-phosphobutanoate | cytosol | 1.1.1.290 | - | -
O-Phospho-4-hydroxy-L-threonine:2-oxoglutarate aminotransferase | 2-Oxoglutarate + 4-(Phosphonooxy)-threonine ⇌ L-Glutamate + 2-Oxo-3-hydroxy-4-phosphobutanoate | cytosol | 2.6.1.52 | - | -
O-Phospho-4-hydroxy-L-threonine phospho-lyase (adding water) | H2O + 4-(Phosphonooxy)-threonine → Phosphate + H+ + 4-Hydroxy-L-threonine | cytosol | 4.2.3.1 | - | -

Subsystem: Vitamin B6 metabolism